A KEGG organism pathway
Organism: Listeria monocytogenes EGD (serotype 1/2a) (Prokaryotes > Bacteria > Bacilli > Listeria)
Genes are placed on KEGG's reference pathway by orthology. The organism may not use every step.

Genes
* citC (LMON_1632): isocitrate dehydrogenase [K00031; EC 1.1.1.42]
* LMON_0011: Mevalonate kinase [K00869; EC 2.7.1.36]
* kat (LMON_2805): catalase [K03781; EC 1.11.1.6]
* sod (LMON_1502): superoxide dismutase, Fe-Mn family [K04564; EC 1.15.1.1]

The pathway described above: Peroxisome - Listeria monocytogenes EGD (serotype 1/2a)
KEGG pathway lmod04146
Class: Cellular Processes > Transport and catabolism
